# Cardiolipin Biosynthesis CL(14:1(11Z)/14:1(9Z)/14:1(9Z)/28:0) (PW009538)

Organism: Saccharomyces cerevisiae S288C
Source: YMDB

## Proteins
Probable 1-acyl-sn-glycerol-3-phosphate acyltransferase (SLC1, YDL052C, P33333); Glycerol-3-phosphate O-acyltransferase 1 (GPT1, YBL011W, P32784); Glycerol-3-phosphate O-acyltransferase 2 (GPT2, YKR067W, P36148); Lysophospholipid acyltransferase (ALE1, YOR175C, Q08548); CDP-diacylglycerol--glycerol-3-phosphate 3-phosphatidyltransferase (PGS1, YCL004W, P25578); Phosphatidate cytidylyltransferase (CDS1, YBR029C, P38221); Cardiolipin synthase (CRD1, YDL142C, Q07560); Lipase 5 (TGL5, YOR081C, Q12043); Lipase 4 (TGL4, YKR089C, P36165); Phosphatidylglycerophosphatase GEP4, mitochondrial (GEP4, YHR100C, P38812); Taz1p (N1NWI7); Cld1p (N1P9W4); Mitochondrial distribution and morphology protein 35 (MDM35, YKL053C-A, O60200); Mitochondrial distribution and morphology protein 10 (MDM10, YAL010C, P18409); Maintenance of mitochondrial morphology protein 1 (MMM1, YLL006W, P41800); Mitochondrial distribution and morphology protein 34 (MDM34, YGL219C, P53083); Phosphatidate cytidylyltransferase, mitochondrial (TAM41, YGR046W, P53230); Protein UPS1, mitochondrial (UPS1, YLR193C, Q05776); Lysophosphatidic acid:oleoyl-CoA acyltransferase 1 (LOA1, YPR139C, Q06508); Mitochondrial distribution and morphology protein 12 (MDM12, YOL009C, Q92328)

## Metabolites
Coenzyme A; Glycerol 3-phosphate; Pyrophosphate; LPA(16:0/0:0); Cytidine triphosphate; Palmityl-CoA; Dihydroxyacetone phosphate; Cytidine monophosphate; NADPH; NADP; hexadec-2-enoyl-CoA; palmitoyl-CoA; hydron; water; phosphate; PA(16:0/16:1(9Z)); CL(14:1(11Z)/14:1(9Z)/14:1(9Z)/28:0); 1-MLCL(0:0/16:0/16:0/16:0); 2-MLCL(16:0/16:0/16:0/0:0); CDP-DG(14:1(11Z)/14:1(9Z)); CDP-DG(14:1(9Z)/28:0); PA(14:1(11Z)/14:1(9Z)); PGP(16:0/16:0); PG(16:0/16:0); Glycerone phosphate

## Reactions of these enzymes among the pathway's metabolites
1. PA(14:1(11Z)/14:1(9Z)) + Hydrogen Ion + Cytidine triphosphate => Pyrophosphate + CDP-DG(14:1(11Z)/14:1(9Z)); enzyme: Phosphatidate cytidylyltransferase (CDS1), Phosphatidate cytidylyltransferase, mitochondrial (TAM41)
2. CDP-DG(14:1(11Z)/14:1(9Z)) + Glycerol 3-phosphate => PGP(16:0/16:0) + Hydrogen Ion + Cytidine monophosphate; enzyme: CDP-diacylglycerol--glycerol-3-phosphate 3-phosphatidyltransferase (PGS1)
3. PGP(16:0/16:0) + water => phosphate + PG(16:0/16:0); enzyme: Phosphatidylglycerophosphatase GEP4, mitochondrial (GEP4)
4. PG(16:0/16:0) + CDP-DG(14:1(9Z)/28:0) => Cytidine monophosphate + Hydrogen Ion + CL(14:1(11Z)/14:1(9Z)/14:1(9Z)/28:0); enzyme: Cardiolipin synthase (CRD1)
5. CL(14:1(11Z)/14:1(9Z)/14:1(9Z)/28:0) => 1-MLCL(0:0/16:0/16:0/16:0); enzyme: Cld1p (N1P9W4)
6. 2-MLCL(16:0/16:0/16:0/0:0) => CL(14:1(11Z)/14:1(9Z)/14:1(9Z)/28:0); enzyme: Taz1p (N1NWI7)